Exchange/demand reaction in an organism or community that the file does not name
Subsystem of MegaModel for ASV00177;seqs=186095;samples=840 from 1 members (ModelSEED/MicrobiomeNotebooks), a genome-scale metabolic model of an organism or community that the file does not name. It holds 82 reactions and 97 genes.
The model file names no subsystems; reactions are grouped by the subsystem or pathway that their identifiers have in BiGG, VMH, KEGG or MetaCyc, so a group may be only a fragment of its pathway.

reaction | equation | compartment | EC | gene rule | PMID
Demand for ATP, Cytosolic | ATP + H2O => ADP + H+ + phosphate | cytosol | - | - | -
DNA replication | => DNA replication | cytosol | - | ADH68_RS09655 and unknown gene and ADH68_RS12780 and ADH68_RS01845 and ADH68_RS10655 and ADH68_RS13495 and ADH68_RS07495 and ADH68_RS08230 and ADH68_RS09625 and unknown gene and ADH68_RS01280 and ADH68_RS10590 and ADH68_RS05380 and ADH68_RS06080 and unknown gene and (ADH68_RS02070 or ADH68_RS13290 or ADH68_RS10600 or ADH68_RS11225) and unknown genes and ADH68_RS07975 and ADH68_RS03340 and unknown gene and ADH68_RS01225 and unknown gene | -
Protein biosynthesis | => Protein biosynthesis | cytosol | - | ADH68_RS06910 and unknown gene and ADH68_RS04825 and ADH68_RS04960 and ADH68_RS03430 and ADH68_RS01610 and ADH68_RS04875 and ADH68_RS05665 and ADH68_RS01790 and ADH68_RS06900 and ADH68_RS04955 and ADH68_RS11200 and ADH68_RS04905 and ADH68_RS04975 and ADH68_RS08770 and ADH68_RS07585 and ADH68_RS03955 and ADH68_RS07590 and ADH68_RS04910 and ADH68_RS04580 and ADH68_RS08205 and ADH68_RS05700 and ADH68_RS04840 and ADH68_RS04860 and ADH68_RS10455 and ADH68_RS07850 and ADH68_RS04935 and unknown gene and ADH68_RS09350 and ADH68_RS06290 and ADH68_RS07230 and ADH68_RS04900 and ADH68_RS04970 and ADH68_RS01680 and ADH68_RS01235 and ADH68_RS01795 and ADH68_RS03950 and ADH68_RS07225 and ADH68_RS01230 and ADH68_RS04830 and ADH68_RS04915 and ADH68_RS08240 and ADH68_RS04940 and ADH68_RS04885 and ADH68_RS03605 and ADH68_RS04930 and ADH68_RS06030 and ADH68_RS04950 and ADH68_RS07595 and ADH68_RS04945 and ADH68_RS04865 and ADH68_RS04920 and ADH68_RS04925 and ADH68_RS06905 and ADH68_RS05055 and ADH68_RS04145 and ADH68_RS01200 and ADH68_RS04815 and ADH68_RS04835 and unknown gene and ADH68_RS04635 and ADH68_RS07995 and ADH68_RS04880 and unknown gene and ADH68_RS04895 and ADH68_RS01240 and unknown gene and ADH68_RS04890 and ADH68_RS08390 and ADH68_RS03965 and ADH68_RS03575 and ADH68_RS10920 and ADH68_RS13635 and ADH68_RS09880 and ADH68_RS04870 and ADH68_RS07220 and unknown gene | -
RNA transcription | => RNA transcription | cytosol | - | unknown gene and ADH68_RS07210 and ADH68_RS04820 and ADH68_RS07715 and ADH68_RS07545 and unknown genes and ADH68_RS06735 and ADH68_RS07815 and unknown gene and ADH68_RS07215 and unknown gene | -
Boundary reactions, cytosol, leaves the system: 4-Hydroxy-benzyl alcohol; 5-deoxyribose.
Boundary reactions, cytosol, both ways: 4,5-dihydroxy-2,3-pentanedione; Produced biomass.
Boundary reactions, extracellular space, both ways: meso-2,6-Diaminoheptanedioate; Acetate; Adenosine; Adenosylcobalamin; L-alanine; L-arginine; benzoate; Benzamide; calcium(2+); Cob(I)alamin; Cob(II)alamin; Cadmium; L-cysteinylglycine; Chloride; Carbon dioxide; Co2+; chromate; Cu2+; Cytidine; 2-deoxyadenosine; Deoxycytidine; laurate; Deoxyguanosine; Deoxyinosine; Deoxyuridine; Fe2+; Fe3+; Folate; Formate; D-Galactose; galactitol; D-Galacturonate; D-glucuronate; L-glutamate; Glycerol; Glycerol 3-phosphate; Guanosine; Oxidized glutathione; proton; Water; Hg2+; Inosine; potassium; L-leucine; L-lysine; mannotriose (beta-1,4); methanol; magnesium; Mn2+; Menaquinone 7; Nitrous oxide; Sodium; Ammonium; Nitric oxide; O2; octadecanoate (n-C18:0); Lead; pectins; Protoheme; hydrogenphosphate; Diphosphate; Putrescine; L-serine; Siroheme; sulfate; Spermidine; Stachyose; Succinate; L-threonine; Thymidine; tetradecanoate (n-C14:0); Uridine; aldehydo-D-xylose; Zinc.

Genes: ADH68_RS09655, ADH68_RS12780, ADH68_RS01845, ADH68_RS10655, ADH68_RS13495, ADH68_RS07495, ADH68_RS08230, ADH68_RS09625, ADH68_RS01280, ADH68_RS10590, ADH68_RS05380, ADH68_RS06080, ADH68_RS02070, ADH68_RS13290, ADH68_RS10600, ADH68_RS11225, ADH68_RS07975, ADH68_RS03340, ADH68_RS01225, ADH68_RS06910, ADH68_RS04825, ADH68_RS04960, ADH68_RS03430, ADH68_RS01610, ADH68_RS04875, ADH68_RS05665, ADH68_RS01790, ADH68_RS06900, ADH68_RS04955, ADH68_RS11200, ADH68_RS04905, ADH68_RS04975, ADH68_RS08770, ADH68_RS07585, ADH68_RS03955, ADH68_RS07590, ADH68_RS04910, ADH68_RS04580, ADH68_RS08205, ADH68_RS05700, ADH68_RS04840, ADH68_RS04860, ADH68_RS10455, ADH68_RS07850, ADH68_RS04935, ADH68_RS09350, ADH68_RS06290, ADH68_RS07230, ADH68_RS04900, ADH68_RS04970, ADH68_RS01680, ADH68_RS01235, ADH68_RS01795, ADH68_RS03950, ADH68_RS07225, ADH68_RS01230, ADH68_RS04830, ADH68_RS04915, ADH68_RS08240, ADH68_RS04940, ADH68_RS04885, ADH68_RS03605, ADH68_RS04930, ADH68_RS06030, ADH68_RS04950, ADH68_RS07595, ADH68_RS04945, ADH68_RS04865, ADH68_RS04920, ADH68_RS04925, ADH68_RS06905, ADH68_RS05055, ADH68_RS04145, ADH68_RS01200, ADH68_RS04815, ADH68_RS04835, ADH68_RS04635, ADH68_RS07995, ADH68_RS04880, ADH68_RS04895, ADH68_RS01240, ADH68_RS04890, ADH68_RS08390, ADH68_RS03965, ADH68_RS03575, ADH68_RS10920, ADH68_RS13635, ADH68_RS09880, ADH68_RS04870, ADH68_RS07220, ADH68_RS07210, ADH68_RS04820, ADH68_RS07715, ADH68_RS07545, ADH68_RS06735, ADH68_RS07815, ADH68_RS07215